One subsystem of 2702.176 (emmamglass/Gardnerella_Pangenome), a genome-scale metabolic model of Gardnerella vaginalis: 8 reactions and 12 genes.
The model file names no subsystems; reactions are grouped by the subsystem or pathway that their identifiers have in BiGG, VMH, KEGG or MetaCyc, so a group may be only a fragment of its pathway.
Gene identifiers with a prefix, such as lje:BUE77_02575, appear to be sequence matches in KEGG and can belong to other species.

reaction | equation | compartment | EC | gene rule | PMID
Undecaprenyl-diphosphate phosphohydrolase | Bactoprenyl diphosphate + H2O => Undecaprenylphosphate + Phosphate + 2 H+ | cytosol | 3.6.1.27 | lje:BUE77_02575 | -
Udpmurac(Oyl-L-Ala-D-Gamma-Glu-L-Lys-D-Ala-D-Ala):Undecaprenyl-Phosphate Phospho-N-Acetylmuramoyl-Pentapeptide-Transferase | UDPMurAc(oyl-L-Ala-D-gamma-Glu-L-Lys-D-Ala-D-Ala) + Undecaprenylphosphate <=> MurAc(oyl-L-Ala-D-gamma-Glu-L-Lys-D-Ala-D-Ala)-diphospho- undecaprenol + UMP | cytosol | 2.7.8.13 | gvh:HMPREF9231_1086 | -
Udp-N-Acetylmuramoyl-L-Alanyl-Gamma-D-Glutamyl-Meso-2,6-Diaminopimeloyl-D-Alanyl-D-Alanine:Undecaprenyl-Phosphate Phospho-N-Acetylmuramoyl-Pentapeptide-Transferase | Undecaprenylphosphate + UDP-N-acetylmuramoyl-L-alanyl-D-glutamyl-6-carboxy-L-lysyl-D-alanyl- D-alanine <=> UMP + Undecaprenyl-diphospho-N-acetylmuramoyl-L-alanyl-D-glutamyl-meso-2-6-diaminopimeloyl-D-alanyl-D-alanine | cytosol | 2.7.8.13 | gvh:HMPREF9231_1086 | -
Udp-N-Acetyl-D-Glucosamine:Undecaprenyl-Diphospho-N-Acetylmuramoyl-L-Alanyl-Gamma-D-Glutamyl-Meso-2,6-Diaminopimeloyl-D-Alanyl-D-Alanine 4-Beta-N-Acetylglucosaminlytransferase | Undecaprenyl-diphospho-N-acetylmuramoyl-L-alanyl-D-glutamyl-meso-2-6-diaminopimeloyl-D-alanyl-D-alanine + UDP-N-acetylglucosamine <=> Undecaprenyl-diphospho-N-acetylmuramoyl--N-acetylglucosamine-L-ala-D-glu-meso-2-6-diaminopimeloyl-D-ala-D-ala + UDP | cytosol | 2.4.1.227 | lxy:O159_16300 or gvh:HMPREF9231_1083 | -
Udp-N-Acetyl-D-Glucosamine:N-Acetyl-Alpha-D-Muramyl(Oyl-L-Ala-Gamma-D-Glu-L-Lys-D-Ala-D-Ala)-Diphosphoundecaprenol 4-Beta-N-Acetylglucosaminlytransferase | MurAc(oyl-L-Ala-D-gamma-Glu-L-Lys-D-Ala-D-Ala)-diphospho- undecaprenol + UDP-N-acetylglucosamine <=> UDP + Undecaprenyl-diphospho-N-acetylmuramoyl-(N-acetylglucosamine)-L-alanyl-gamma-D-glutamyl-L-lysyl-D-alanyl-D-alanine | cytosol | 2.4.1.227 | lxy:O159_16300 or gvh:HMPREF9231_1083 | -
L-alanyl-tRNA:undecaprenyl-diphospho-N-acetylmuramoyl-(N-acetylglucosamine)-L-alanyl-gamma-D-glutamyl-L-lysyl-D-alanyl-D-alanine N6-alanyltransferase | Undecaprenyl-diphospho-N-acetylmuramoyl-(N-acetylglucosamine)-L-alanyl-gamma-D-glutamyl-L-lysyl-D-alanyl-D-alanine + L-Alanyl-tRNA <=> Undecaprenyl-diphospho-N-acetylmuramoyl-(N-acetylglucosamine)-L-alanyl-gamma-D-glutamyl-L-lysyl-(L-alanyl)-D-alanyl-D-alanine + tRNA(Ala) + H+ | cytosol | 2.3.2.10 | gvh:HMPREF9231_1109 | -
[Poly-N-Acetyl-D-Glucosaminyl-(1->4)-(N-Acetyl-D-Muramoylpentapeptide)]-Diphosphoundecaprenol:[N-Acetyl-D-Glucosaminyl-(1->4)-N-Acetyl-D-Muramoylpentapeptide]-Diphosphoundecaprenol Polysaccharidetransferase | Bactoprenyl diphosphate => Undecaprenyl-diphospho-N-acetylmuramoyl--N-acetylglucosamine-L-ala-D-glu-meso-2-6-diaminopimeloyl-D-ala-D-ala | cytosol | 2.4.1.129 | cpy:Cphy_1337 or gvh:HMPREF9231_0015 or blj:BLD_1381 or prr:AT705_15850 or asol:BEN76_03690 | -
Udp-N-Acetylmuramoyl-L-Alanyl-D-Glutamyl-L-Lysine:Alanyl-D-Alanine Ligase (Adp-Forming) | UDP-N-acetylmuramoyl-L-alanyl-D-glutamyl-L-lysine + ATP + Ala-Ala <=> UDP-N-acetylmuramoyl-L-alanyl-D-glutamyl-L-lysyl-D-alanyl-D-alanine + ADP + Phosphate + H+ | cytosol | 6.3.2.10 | slac:SKTS_14590 or gvh:HMPREF9231_1087 | -

Genes: lje:BUE77_02575, gvh:HMPREF9231_1109, cpy:Cphy_1337, gvh:HMPREF9231_0015, blj:BLD_1381, prr:AT705_15850, asol:BEN76_03690, slac:SKTS_14590, gvh:HMPREF9231_1087, lxy:O159_16300, gvh:HMPREF9231_1083, gvh:HMPREF9231_1086

Subsystem: Peptidoglycan biosynthesis